Gut microbiome atlas model msp_0279: Phenylalanine, tyrosine and tryptophan biosynthesis
Organism: Cloacibacillus porcorum (metagenomic species pangenome msp_0279)
13 reactions.
The model file names no subsystems; reactions are grouped by the subsystem or pathway that their identifiers have in BiGG, VMH, KEGG or MetaCyc, so a group may be only a fragment of its pathway.

- L-Serine + indol -> H2O + L-Tryptophan in the cytosol. L-Serine hydro-lyase (adding indoleglycerol-phosphate) (EC 4.2.1.20), no gene assigned.
- H+ + Pretyrosine -> H2O + CO2 + L-Phenylalanine in the cytosol. L-Arogenate hydro-lyase (decarboxylating) (EC 4.2.1.51, 4.2.1.91), no gene assigned.
- Anthranilate + PRPP -> PPi + N-5-phosphoribosyl-anthranilate in the cytosol. N-(5-Phospho-D-ribosyl)anthranilate:pyrophosphate (EC 2.4.2.18), no gene assigned.
- H2O + Phosphoenolpyruvate + D-Erythrose4-phosphate -> Phosphate + H+ + DAHP in the cytosol. Phosphoenolpyruvate:D-erythrose-4-phosphate (EC 2.5.1.54, 4.1.2.15), no gene assigned.
- DAHP -> Phosphate + H+ + 5-Dehydroquinate in the cytosol. 2-Dehydro-3-deoxy-D-arabino-heptonate 7-phosphate phosphate-lyase (EC 4.2.3.4, 4.6.1.3), no gene assigned.
- 5-Dehydroquinate -> H2O + 3-Dehydroshikimate in the cytosol. 3-Dehydroquinate hydro-lyase (EC 4.2.1.10), no gene assigned.
- Glyceraldehyde3-phosphate + indol -> Indoleglycerol phosphate in the cytosol. (1S,2R)-1-C-(indol-3-yl)glycerol 3-phosphate (EC 4.1.2.8, 4.2.1.20), no gene assigned.
- ATP + Shikimate -> ADP + 3-phosphoshikimate in the cytosol. ATP:shikimate 3-phosphotransferase (EC 2.7.1.71), no gene assigned.
- Phosphoenolpyruvate + 3-phosphoshikimate <-> Phosphate + H+ + 5-O--1-Carboxyvinyl-3-phosphoshikimate in the cytosol. Phosphoenolpyruvate:3-phosphoshikimate (EC 2.5.1.19), no gene assigned.
- 5-O--1-Carboxyvinyl-3-phosphoshikimate -> Phosphate + H+ + Chorismate in the cytosol. 5-O-(1-Carboxyvinyl)-3-phosphoshikimate phosphate-lyase (EC 4.2.3.5), no gene assigned.
- Chorismate -> Prephenate in the cytosol. Chorismate pyruvatemutase (EC 5.4.99.5), no gene assigned.
- H+ + Prephenate -> H2O + CO2 + Phenylpyruvate in the cytosol. Prephenate hydro-lyase (decarboxylating) (EC 4.2.1.51, 4.2.1.91), no gene assigned.
- NAD + Prephenate -> NADH + CO2 + p-hydroxyphenylpyruvate in the cytosol. Prephenate:NAD+ oxidoreductase(decarboxylating) (EC 1.3.1.12, 1.3.1.43, 1.3.1.52), no gene assigned.